One subsystem of AGORA2 Escherichia coli DEC12C, a genome-scale metabolic model of Escherichia coli DEC12C, version 2.01: 26 reactions and 44 genes.

reaction | equation | compartment | EC | gene rule | PMID
alpha-D-mannosyl-3-phosphoglycerate phosphohydrolase | 2-(alpha-D-Mannosyl)-3-phosphoglycerate + H2O ⇌ H+ + 2(alpha-D-Mannosyl)-D-glycerate + phosphate | cytosol | - | WP_000213425.1 | -
ATP:erythritol 4-phosphotransferase | ATP + Erythritol ⇌ ADP + D-Erythritol 4-phosphate | cytosol | - | WP_029208390.1 or BC87_RS02275 | -
Fructose-2, 6-Bisphosphate 2-Phosphatase | beta-D-fructofuranose 2,6-bisphosphate(4-) + H2O → D-Fructose 6-phosphate + phosphate | cytosol | 3.1.3.46 | BC87_RS20690 | -
ADP:D-fructose-6-phosphate 1-phosphotransferase | ADP + D-Fructose 6-phosphate ⇌ AMP + D-Fructose 1,6-bisphosphate + H+ | cytosol | - | WP_000621656.1 or BC87_RS03200 or WP_001300603.1 | -
mannitol-1-phosphate 5-dehydrogenase | D-Mannitol 1-phosphate + NAD+ ⇌ D-Fructose 6-phosphate + H+ + NADH | cytosol | 1.1.1.17 | (BC87_RS03985 or WP_000645405.1) or (BC87_RS03985 or WP_000645405.1) | -
Mannose-6-Phosphate Isomerase | D-Mannose 6-phosphate ⇌ D-Fructose 6-phosphate | cytosol | 5.3.1.8 | WP_001170701.1 or BC87_RS12240 or BC87_RS14865 | -
sorbitol-6-phosphate dehydrogenase | NAD+ + D-Sorbitol 6-phosphate ⇌ D-Fructose 6-phosphate + H+ + NADH | cytosol | 1.1.1.140 | BC87_RS08650 or BC87_RS08650 | -
L-fucose isomerase | L-fucose ⇌ L-fuculose | cytosol | 5.3.1.25 | WP_000724173.1 or BC87_RS08140 | -
L-fuculokinase | ATP + L-fuculose → ADP + L-Fuculose 1-phosphate + H+ | cytosol | 2.7.1.51 | (WP_000808376.1 or BC87_RS08135) or WP_001171691.1 | -
L-fuculose 1-phosphate aldolase | L-Fuculose 1-phosphate ⇌ Dihydroxyacetone phosphate + (S)-lactaldehyde | cytosol | 4.1.2.17 | BC87_RS08150 or BC87_RS06370 | -
D-Fructose 1-Phosphate D-Glyceraldehyde-3-Phosphate-Lyase | D-Fructose 1-phosphate ⇌ Dihydroxyacetone phosphate + D-Glyceraldehyde | cytosol | 4.1.2.13 | BC87_RS07430 | -
Rhamnulose-1-phosphate aldolase | L-Rhamnulose 1-phosphate ⇌ Dihydroxyacetone phosphate + (S)-lactaldehyde | cytosol | 4.1.2.19 | WP_001179764.1 or BC87_RS02395 | -
Triokinase | ATP + D-Glyceraldehyde → ADP + Glyceraldehyde 3-phosphate + H+ | cytosol | 2.7.1.28 | WP_001298991.1 or BC87_RS20555 | -
Fucokinase | ATP + L-fucose → ADP + L-Fucose 1-phosphate + H+ | cytosol | 2.7.1.52 | WP_000091263.1 or BC87_RS11385 | -
Mannose-1-Phosphate Guanylyltransferase (GDP) | GDP + H+ + D-Mannose 1-phosphate → GDP-alpha-D-mannose(2-) + phosphate | cytosol | 2.7.7.22 | BC87_RS12240 or BC87_RS12240 | -
GDP-D-Mannose Dehydratase | GDP-alpha-D-mannose(2-) → GDP-4-dehydro-6-deoxy-alpha-D-mannose(2-) + H2O | cytosol | 4.2.1.47 | BC87_RS12235 or WP_001044795.1 | -
Alpha-galactosidase (EC 3.2.1.22) | H2O + mannotriose (beta-1,4) ⇌ D-Galactose + Melibiose | cytosol | 3.2.1.22 | BC87_RS01370 | -
mannitol 1 phosphatase | H2O + D-Mannitol 1-phosphate → D-Mannitol + phosphate | cytosol | - | BC87_RS17935 | -
mannitol:NAD+ 1-oxidoreductase | D-Mannitol + NAD+ ⇌ H+ + D-Mannose + NADH | cytosol | - | WP_000228389.1 | -
Hexokinase (D-Mannose:ATP) | ATP + D-Mannose → ADP + H+ + D-Mannose 6-phosphate | cytosol | 2.7.1.1, 2.7.1.7 | - | -
L-rhamnose isomerase | L-Rhamnose ⇌ L-Rhamnulose | cytosol | 5.3.1.14 | (WP_001300077.1 or BC87_RS02390) or (WP_001300077.1 or BC87_RS02390) | -
rhamnulokinase | ATP + L-Rhamnulose → ADP + H+ + L-Rhamnulose 1-phosphate | cytosol | 2.7.1.5 | WP_000144076.1 or BC87_RS02385 | -
salicylaldehyde:NAD+ oxidoreductase | H2O + NAD+ + Salicylaldehyde ⇌ 2 H+ + NADH + Salicylic acid, o-Hydroxybenzoic acid | cytosol | - | BC87_RS04880 or WP_000799956.1 or WP_001289165.1 | -
xylose isomerase | D-glucose ⇌ D-Fructose | cytosol | 5.3.1.5 | (BC87_RS04155 or WP_001149590.1) or (WP_000790009.1 or BC87_RS23850) | -
Hexokinase (D-Fructose:ATP) | ATP + D-Fructose → ADP + D-Fructose 6-phosphate + H+ | cytosol | 2.7.1.1, 2.7.1.4 | - | -
Ketohexokinase | ATP + D-Fructose → ADP + D-Fructose 1-phosphate + H+ | cytosol | 2.7.1.3 | BC87_RS05615 | -

Subsystem: Fructose and mannose metabolism